# De Novo Triacylglycerol Biosynthesis TG(i-20:0/a-17:0/i-21:0) (SMP0111190, PW112233)

Organism: Bos taurus
Category: Metabolic

## Steps
1. NADH + Dihydroxyacetone phosphate + Hydrogen Ion => NAD + Glycerol 3-phosphate; enzyme: Glycerol-3-phosphate dehydrogenase [NAD(+)], cytoplasmic (GPD1)
2. Isoeicosanoyl-CoA + Glycerol 3-phosphate => Coenzyme A + LPA(i-20:0/0:0); enzyme: Dihydroxyacetone phosphate acyltransferase (GNPAT)
3. Transport: LPA(i-20:0/0:0) [Mitochondrial Outer Membrane] => LPA(i-20:0/0:0) [Endoplasmic Reticulum Membrane]
4. Anteisoheptadecanoyl-CoA + LPA(i-20:0/0:0) => Coenzyme A + PA(i-20:0/a-17:0); enzyme: 1-acyl-sn-glycerol-3-phosphate acyltransferase alpha (AGPAT1)
5. Water + PA(i-20:0/a-17:0) => DG(i-20:0/a-17:0/0:0) + Phosphate; enzyme: Lipin 1 (LPIN1)
6. DG(i-20:0/a-17:0/0:0) + Isoheneicosanoyl-CoA => Coenzyme A + TG(i-20:0/a-17:0/i-21:0); enzyme: Diacylglycerol O-acyltransferase 1 (DGAT1)

## Linked pathways
Glycolysis via Dihydroxyacetone phosphate

## Proteins
Glycerol-3-phosphate dehydrogenase [NAD(+)], cytoplasmic (GPD1, Q5EA88); Dihydroxyacetone phosphate acyltransferase (GNPAT, A4IF87); Lipin 1 (LPIN1, E1BPE8); Diacylglycerol O-acyltransferase 1 (DGAT1, Q8MK44); 1-acyl-sn-glycerol-3-phosphate acyltransferase alpha (AGPAT1, Q95JH2)

## Metabolites
Anteisoheptadecanoyl-CoA; Coenzyme A; DG(i-20:0/a-17:0/0:0); Dihydroxyacetone phosphate; Glycerol 3-phosphate; Hydrogen Ion; Isoeicosanoyl-CoA; Isoheneicosanoyl-CoA; LPA(i-20:0/0:0); NAD; NADH; PA(i-20:0/a-17:0); Phosphate; TG(i-20:0/a-17:0/i-21:0); Water

## Summary
A triglyceride (TG, triacylglycerol, TAG, or triacylglyceride) is an ester derived from glycerol and three fatty acids. Triglycerides are the main constituents of body fat in humans and other animals, as well as vegetable fat. They are also present in the blood to enable the bidirectional transference of adipose fat and blood glucose from the liver, and are a major component of human skin oils (Wikipedia). De novo biosynthesis of triglycerides is also known as the phosphatidic acid pathway, and it is mainly associated with the liver and adipose tissue. All membrane-localized enzymes are coloured dark green in the image. First, dihydroxyacetone phosphate (or glycerone phosphate) from glycolysis is used by the cytosolic enzyme glycerol-3-phosphate dehydrogenase [NAD(+)] to synthesize sn-glycerol 3-phosphate. Second, the mitochondrial outer membrane enzyme glycerol-3-phosphate acyltransferase esterifies an acyl-group to the sn-1 position of sn-glycerol 3-phosphate to form 1-acyl-sn-glycerol 3-phosphate (lysophosphatidic acid or LPA). The next three steps are localized to the endoplasmic reticulum membrane. The enzyme 1-acyl-sn-glycerol-3-phosphate acyltransferase converts LPA into phosphatidic acid (1,2-diacyl-sn-glycerol 3-phosphate) by esterifying an acyl-group to the sn-2 position of the glycerol backbone. Next, magnesium-dependent phosphatidate phosphatase catalyzes the conversion of phosphatidic acid into diacylglycerol. Last, the enzyme diacylglycerol O-acyltransferase synthesizes triacylglycerol from diacylglycerol and a fatty acyl-CoA.